A KEGG organism pathway
Organism: Gavia stellata (red-throated loon) (Eukaryotes > Animals > Birds > other Neoaves)
Derived from the reference map by orthology, which does not show that the pathway is active here.
Only part of this genome's gene assignments is listed here. (part 10 of 11)

## Further reactions
D-Sorbitol <=> D-Fructose. D-Sorbitol + NAD+ <=> D-Fructose + NADH + H+ (R00875, EC 1.1.1.14). Catalysed by L-iditol 2-dehydrogenase: SORD.
P1,P4-Bis(5'-uridyl) tetraphosphate <=> UTP. P1,P4-Bis(5'-uridyl) tetraphosphate + H2O <=> UTP + UMP (R00969, EC 3.6.1.17). Catalysed by bis(5'-nucleosidyl)-tetraphosphatase: NUDT2.
Dolichyl phosphate D-mannose <=> GDP-mannose + Dolichyl phosphate. GDP-mannose + Dolichyl phosphate <=> GDP + Dolichyl phosphate D-mannose (R01009, EC 2.4.1.83). Catalysed by dolichol-phosphate mannosyltransferase: DPM1 (104264141); dolichol phosphate-mannose biosynthesis regulatory protein: DPM2.
D-Ribose <=> D-Ribose 5-phosphate. ATP + D-Ribose <=> ADP + D-Ribose 5-phosphate (R01051, EC 2.7.1.15). Catalysed by ribokinase: RBKS (104254132).
ADP-ribose <=> D-Ribose 5-phosphate. ADP-ribose + H2O <=> AMP + D-Ribose 5-phosphate (R01054, EC 3.6.1.13, 3.6.1.53). Catalysed by manganese-dependent ADP-ribose/CDP-alcohol diphosphatase: ADPRM (104251529); ADP-ribose diphosphatase / 8-oxo-dGDP phosphatase / ADP-D-ribose pyrophosphorylase: NUDT5 (104260292); ADP-ribose diphosphatase: NUDT9 (104257265).
Histamine <=> L-Histidine. L-Histidine <=> Histamine + CO2 (R01167, EC 4.1.1.22). Catalysed by histidine decarboxylase: HDC (104251321).
P1,P4-Bis(5'-guanosyl) tetraphosphate <=> GTP. P1,P4-Bis(5'-guanosyl) tetraphosphate + H2O <=> GTP + GMP (R01232, EC 3.6.1.17). Catalysed by bis(5'-nucleosidyl)-tetraphosphatase: NUDT2.
2-Oxosuccinamate <=> Oxaloacetate. 2-Oxosuccinamate + H2O <=> Oxaloacetate + Ammonia (R00348, EC 3.5.1.3). Catalysed by omega-amidase: NIT2.
Acyl-[acyl-carrier protein] <=> trans-2,3-Dehydroacyl-[acyl-carrier protein]. Acyl-[acyl-carrier protein] + NADP+ <=> trans-2,3-Dehydroacyl-[acyl-carrier protein] + NADPH + H+ (R01404, EC 1.3.1.-). Catalysed by fatty acid synthase, animal type: FASN; mitochondrial enoyl-[acyl-carrier protein] reductase / trans-2-enoyl-CoA reductase: MECR.
D-Xylose <=> Xylitol. Xylitol + NADP+ <=> D-Xylose + NADPH + H+ (R01431, EC 1.1.1.21). Catalysed by aldehyde reductase: 104254677.
Cob(I)alamin <=> Cobamide coenzyme. ATP + Cob(I)alamin <=> Triphosphate + Cobamide coenzyme (R01492, EC 2.5.1.17). Catalysed by cob(I)alamin adenosyltransferase: MMAB.
Deoxycytidine <=> dCMP. dCMP + H2O <=> Deoxycytidine + Orthophosphate (R01664, EC 3.1.3.5, 3.1.3.89). Catalysed by 5'-nucleotidase: NT5C, NT5C1B, NT5C2, 104257504, NT5M, NT5C1A; 5'-deoxynucleotidase: HDDC2; 5'-nucleotidase: NT5E.
Deoxycytidine <=> dCMP. ATP + Deoxycytidine <=> ADP + dCMP (R01666, EC 2.7.1.74). Catalysed by deoxycitidine/deoxyadenosine/deoxyguanosine kinase: 104251366, DCK.
Butanoic acid <=> Butanoyl-CoA. ATP + Butanoic acid + CoA <=> AMP + Diphosphate + Butanoyl-CoA (R01176, EC 6.2.1.2). Catalysed by medium-chain acyl-CoA synthetase: 104250991, 104258580, 104258581, 104258582.
Pyridoxal <=> 4-Pyridoxate. Pyridoxal + Oxygen + H2O <=> 4-Pyridoxate + Hydrogen peroxide (R01709, EC 1.2.3.1). Catalysed by aldehyde oxidase: 104251026, 104251139.
(R)-S-Lactoylglutathione <=> (R)-Lactate. (R)-S-Lactoylglutathione + H2O <=> Glutathione + (R)-Lactate (R01736, EC 3.1.2.6). Catalysed by hydroxyacylglutathione hydrolase: HAGH (104251261).
D-Sorbitol <=> alpha-D-Glucose. D-Sorbitol + NADP+ <=> alpha-D-Glucose + NADPH + H+ (R01787, EC 1.1.1.21). Catalysed by aldehyde reductase: 104254677.
Sedoheptulose <=> Sedoheptulose 7-phosphate. ATP + Sedoheptulose <=> ADP + Sedoheptulose 7-phosphate (R01844, EC 2.7.1.14). Catalysed by sedoheptulokinase: SHPK (104260635).
D-Glucosamine <=> D-Glucosamine 6-phosphate. ATP + D-Glucosamine <=> ADP + D-Glucosamine 6-phosphate (R01961, EC 2.7.1.1). Catalysed by hexokinase: HK1, 104259983, HKDC1.
Imidazole-4-acetaldehyde <=> Imidazole-4-acetate. Imidazole-4-acetaldehyde + NAD+ + H2O <=> Imidazole-4-acetate + NADH + H+ (R04065, EC 1.2.1.3). Catalysed by aldehyde dehydrogenase (NAD+): ALDH2; aldehyde dehydrogenase family 9 member A1: ALDH9A1; aldehyde dehydrogenase family 7 member A1: ALDH7A1.
Histamine <=> N-Methylhistamine. S-Adenosyl-L-methionine + Histamine <=> S-Adenosyl-L-homocysteine + N-Methylhistamine (R02155, EC 2.1.1.8). Catalysed by histamine N-methyltransferase: HNMT (104257472).
N-Methylhistamine <=> Methylimidazole acetaldehyde. N-Methylhistamine + H2O + Oxygen <=> Methylimidazole acetaldehyde + Ammonia + Hydrogen peroxide (R04674, EC 1.4.3.4). Catalysed by monoamine oxidase: 104251027.
5alpha-Pregnane-3,20-dione <=> Progesterone. 5alpha-Pregnane-3,20-dione + NADP+ <=> Progesterone + NADPH + H+ (R02208, EC 1.3.1.22). Catalysed by 3-oxo-5-alpha-steroid 4-dehydrogenase 1: SRD5A1; 3-oxo-5-alpha-steroid 4-dehydrogenase 2: SRD5A2; 3-oxo-5-alpha-steroid 4-dehydrogenase 3 / polyprenol reductase: SRD5A3.
Prostaglandin H2 <=> Prostaglandin G2. Prostaglandin H2 + Acceptor + H2O <=> Prostaglandin G2 + Reduced acceptor (R00073, EC 1.14.99.1). Catalysed by prostaglandin-endoperoxide synthase 2: PTGS2 (104264982).
Prostaglandin G2 <=> Arachidonate. Arachidonate + 2 Oxygen <=> Prostaglandin G2 (R01590, EC 1.14.99.1). Catalysed by prostaglandin-endoperoxide synthase 2: PTGS2.
Arachidonate <=> Phosphatidylcholine. Phosphatidylcholine + H2O <=> 1-Acyl-sn-glycero-3-phosphocholine + Arachidonate (R01317, EC 3.1.1.4). Catalysed by secretory phospholipase A2: PLA2G12A, PLA2G10, PLA2G1B, 104257456, 104257457, 104259891, PLA2G2E, PLA2G12B; cytosolic phospholipase A2: 104253439, 104257326, PLA2G4F, 104257345, 104257355; calcium-independent phospholipase A2: PLA2G6.
Arachidonate <=> 14,15-EET. Arachidonate + Oxygen + NADPH + H+ <=> 14,15-EET + NADP+ + H2O (R07048, EC 1.14.14.1). Catalysed by cytochrome P450 family 2 subfamily C: 104260632, 104264065.
Arachidonate <=> 11,12-EET. Arachidonate + Oxygen + NADPH + H+ <=> 11,12-EET + NADP+ + H2O (R07050, EC 1.14.14.1). Catalysed by cytochrome P450 family 2 subfamily C: 104260632, 104264065.
Arachidonate <=> 8,9-EET. Arachidonate + Oxygen + NADPH + H+ <=> 8,9-EET + NADP+ + H2O (R07051, EC 1.14.14.1). Catalysed by cytochrome P450 family 2 subfamily C: 104260632, 104264065.
Arachidonate <=> 5,6-EET. Arachidonate + Oxygen + NADPH + H+ <=> 5,6-EET + NADP+ + H2O (R07052, EC 1.14.14.1). Catalysed by cytochrome P450 family 2 subfamily C: 104260632, 104264065.
Prostaglandin D2 <=> Prostaglandin H2. Prostaglandin H2 <=> Prostaglandin D2 (R02266, EC 5.3.99.2). Catalysed by prostaglandin-H2 D-isomerase / glutathione transferase: HPGDS.
Thromboxane A2 <=> Prostaglandin H2. Prostaglandin H2 <=> Thromboxane A2 (R02268, EC 5.3.99.5). Catalysed by thromboxane-A synthase: TBXAS1 (104255333).
Nicotinamide-beta-riboside <=> Nicotinamide. Nicotinamide-beta-riboside + Orthophosphate <=> Nicotinamide + alpha-D-Ribose 1-phosphate (R02294, EC 2.4.2.1). Catalysed by purine-nucleoside phosphorylase: PNP.
Nicotinamide-beta-riboside <=> Nicotinamide D-ribonucleotide. Nicotinamide D-ribonucleotide + H2O <=> Nicotinamide-beta-riboside + Orthophosphate (R02323, EC 3.1.3.5). Catalysed by 5'-nucleotidase: NT5C, NT5C1B, NT5C2, 104257504, NT5M, NT5C1A; 5'-nucleotidase: NT5E.
Nicotinamide D-ribonucleotide <=> NAD+. NAD+ + H2O <=> AMP + Nicotinamide D-ribonucleotide (R00103, EC 3.6.1.22, 3.6.1.9). Catalysed by ectonucleotide pyrophosphatase/phosphodiesterase family member 1/3: ENPP3, ENPP1; NAD+ diphosphatase: NUDT13, NUDT12.
Nicotinamide D-ribonucleotide <=> NAD+. ATP + Nicotinamide D-ribonucleotide <=> Diphosphate + NAD+ (R00137, EC 2.7.7.1, 2.7.7.18). Catalysed by nicotinamide mononucleotide adenylyltransferase: NMNAT1, NMNAT3, NMNAT2.
Nicotinamide D-ribonucleotide <=> Nicotinamide. Nicotinamide D-ribonucleotide + Diphosphate <=> Nicotinamide + 5-Phospho-alpha-D-ribose 1-diphosphate (R01271, EC 2.4.2.12). Catalysed by nicotinamide phosphoribosyltransferase: NAMPT (104261235).
Nicotinamide-beta-riboside <=> Nicotinamide D-ribonucleotide. ATP + Nicotinamide-beta-riboside <=> ADP + Nicotinamide D-ribonucleotide (R02324, EC 2.7.1.22). Catalysed by nicotinamide/nicotinate riboside kinase: NMRK1.
Bilirubin <=> Bilirubin beta-diglucuronide. 2 UDP-glucuronate + Bilirubin <=> 2 UDP + Bilirubin beta-diglucuronide (R02389, EC 2.4.1.17). Catalysed by glucuronosyltransferase: UGT2A2, 104255797, 104255802.
Bilirubin <=> Biliverdin. Bilirubin + NAD+ <=> Biliverdin + NADH + H+ (R02391, EC 1.3.1.24). Catalysed by biliverdin reductase: BLVRA (104261203).
Bilirubin <=> Biliverdin. Bilirubin + NADP+ <=> Biliverdin + NADPH + H+ (R02393, EC 1.3.1.24). Catalysed by biliverdin reductase: BLVRA.
Deoxyuridine <=> dUMP. ATP + Deoxyuridine <=> ADP + dUMP (R02099, EC 2.7.1.21). Catalysed by thymidine kinase: TK2, TK1.
Deoxyuridine <=> dUMP. dUMP + H2O <=> Deoxyuridine + Orthophosphate (R02102, EC 3.1.3.5, 3.1.3.89). Catalysed by 5'-nucleotidase: NT5C, NT5C1B, NT5C2, 104257504, NT5M, NT5C1A; 5'-deoxynucleotidase: HDDC2; 5'-nucleotidase: NT5E.
Deoxyuridine <=> Uracil. Deoxyuridine + Orthophosphate <=> Uracil + 2-Deoxy-D-ribose 1-phosphate (R02484, EC 2.4.2.3, 2.4.2.1). Catalysed by uridine phosphorylase: UPP1; purine-nucleoside phosphorylase: PNP.
(R)-Lactaldehyde <=> Methylglyoxal. (R)-Lactaldehyde + NAD+ <=> Methylglyoxal + NADH + H+ (R02527, EC 1.1.1.79). Catalysed by glyoxylate/hydroxypyruvate reductase: GRHPR.
(R)-S-Lactoylglutathione <=> Methylglyoxal. (R)-S-Lactoylglutathione <=> Glutathione + Methylglyoxal (R02530, EC 4.4.1.5). Catalysed by lactoylglutathione lyase: GLO1 (104252082).
Prostaglandin F2alpha <=> Prostaglandin E2. Prostaglandin F2alpha + NADP+ <=> Prostaglandin E2 + NADPH + H+ (R02581, EC 1.1.1.184, 1.1.1.189). Catalysed by carbonyl reductase 1: CBR1.
Prostaglandin E2 <=> Prostaglandin H2. Prostaglandin H2 <=> Prostaglandin E2 (R02265, EC 5.3.99.3). Catalysed by microsomal prostaglandin-E synthase 2: PTGES2 (104251899); microsomal prostaglandin-E synthase 1: PTGES (104253397); cytosolic prostaglandin-E synthase: PTGES3 (104252548).
N-Trimethyl-2-aminoethylphosphonate <=> CMP-N-trimethyl-2-aminoethylphosphonate. CTP + N-Trimethyl-2-aminoethylphosphonate <=> Diphosphate + CMP-N-trimethyl-2-aminoethylphosphonate (R02590, EC 2.7.7.15). Catalysed by choline-phosphate cytidylyltransferase: PCYT1B, PCYT1A.
CMP-N-trimethyl-2-aminoethylphosphonate <=> Diacylglyceryl-N-trimethyl-2-aminoethylphosphonate. CMP-N-trimethyl-2-aminoethylphosphonate + 1,2-Diacyl-sn-glycerol <=> CMP + Diacylglyceryl-N-trimethyl-2-aminoethylphosphonate (R04922, EC 2.7.8.2). Catalysed by diacylglycerol cholinephosphotransferase: CHPT1; choline/ethanolamine phosphotransferase: CEPT1.
beta-D-Fructose 2,6-bisphosphate <=> beta-D-Fructose 6-phosphate. beta-D-Fructose 2,6-bisphosphate + H2O <=> beta-D-Fructose 6-phosphate + Orthophosphate (R02731, EC 3.1.3.46). Catalysed by 6-phosphofructo-2-kinase / fructose-2,6-biphosphatase 3: PFKFB3 (104254262); fructose-2,6-bisphosphatase: TIGAR (104256608).
beta-D-Fructose 6-phosphate <=> alpha-D-Glucose 6-phosphate. alpha-D-Glucose 6-phosphate <=> beta-D-Fructose 6-phosphate (R02740, EC 5.3.1.9). Catalysed by glucose-6-phosphate isomerase: GPI.
2-Deoxy-D-ribose 5-phosphate <=> D-Glyceraldehyde 3-phosphate. 2-Deoxy-D-ribose 5-phosphate <=> D-Glyceraldehyde 3-phosphate + Acetaldehyde (R01066, EC 4.1.2.4). Catalysed by deoxyribose-phosphate aldolase: DERA (104259383).
2-Deoxy-D-ribose 5-phosphate <=> Deoxyribose. 2-Deoxy-D-ribose 5-phosphate + ADP <=> Deoxyribose + ATP (R02750, EC 2.7.1.15). Catalysed by ribokinase: RBKS.
3-Oxoacyl-[acyl-carrier protein] <=> (3R)-3-Hydroxyacyl-[acyl-carrier protein]. (3R)-3-Hydroxyacyl-[acyl-carrier protein] + NADP+ <=> 3-Oxoacyl-[acyl-carrier protein] + NADPH + H+ (R02767, EC 1.1.1.-). Catalysed by carbonyl reductase 4 / 3-oxoacyl-[acyl-carrier protein] reductase beta subunit: CBR4.
P1,P4-Bis(5'-xanthosyl) tetraphosphate <=> XTP. P1,P4-Bis(5'-xanthosyl) tetraphosphate + H2O <=> XTP + Xanthosine 5'-phosphate (R02805, EC 3.6.1.17). Catalysed by bis(5'-nucleosidyl)-tetraphosphatase: NUDT2.
XTP <=> Xanthosine 5'-phosphate. XTP + H2O <=> Xanthosine 5'-phosphate + Diphosphate (R02720, EC 3.6.1.66). Catalysed by XTP/dITP diphosphohydrolase: ITPA.
5-Hydroxyindoleacetaldehyde <=> Serotonin. Serotonin + H2O + Oxygen <=> 5-Hydroxyindoleacetaldehyde + Ammonia + Hydrogen peroxide (R02908, EC 1.4.3.4). Catalysed by monoamine oxidase: 104251027.
Pantetheine <=> Pantetheine 4'-phosphate. ATP + Pantetheine <=> ADP + Pantetheine 4'-phosphate (R02971, EC 2.7.1.33). Catalysed by type II pantothenate kinase: PANK3, PANK1, PANK2.
Leukotriene B4 <=> Leukotriene A4. Leukotriene A4 + H2O <=> Leukotriene B4 (R03057, EC 3.3.2.6). Catalysed by leukotriene-A4 hydrolase: LTA4H (104262440).
Leukotriene A4 <=> 5(S)-HPETE. 5(S)-HPETE <=> Leukotriene A4 + H2O (R03058, EC 1.13.11.34). Catalysed by arachidonate 5-lipoxygenase: ALOX5 (104256524).
5(S)-HPETE <=> Arachidonate. Arachidonate + Oxygen <=> 5(S)-HPETE (R01595, EC 1.13.11.34). Catalysed by arachidonate 5-lipoxygenase: ALOX5.
Leukotriene C4 <=> Leukotriene A4. Leukotriene A4 + Glutathione <=> Leukotriene C4 (R03059, EC 4.4.1.20). Catalysed by leukotriene-C4 synthase: 104254183, LTC4S (104263209).
3-Mercaptolactate <=> Mercaptopyruvate. 3-Mercaptolactate + NAD+ <=> Mercaptopyruvate + NADH + H+ (R03104, EC 1.1.1.27). Catalysed by L-lactate dehydrogenase: LDHA, LDHB.
N-Formyl-L-aspartate <=> L-Aspartate. N-Formyl-L-aspartate + H2O <=> Formate + L-Aspartate (R00526, EC 3.5.1.15). Catalysed by aspartoacylase: ASPA.
4-Trimethylammoniobutanal <=> 4-Trimethylammoniobutanoate. 4-Trimethylammoniobutanal + NAD+ + H2O <=> 4-Trimethylammoniobutanoate + NADH + H+ (R03283, EC 1.2.1.3, 1.2.1.47). Catalysed by aldehyde dehydrogenase (NAD+): ALDH2; aldehyde dehydrogenase family 9 member A1: ALDH9A1; aldehyde dehydrogenase family 7 member A1: ALDH7A1.
4-Trimethylammoniobutanoate <=> Carnitine. 4-Trimethylammoniobutanoate + 2-Oxoglutarate + Oxygen <=> Carnitine + Succinate + CO2 (R02397, EC 1.14.11.1). Catalysed by gamma-butyrobetaine dioxygenase: BBOX1 (104263716).
Pseudouridine <=> Pseudouridine 5'-phosphate. ATP + Pseudouridine <=> ADP + Pseudouridine 5'-phosphate (R03315, EC 2.7.1.83). Catalysed by pseudouridylate synthase / pseudouridine kinase: 104265083.
D-myo-Inositol 1,3-bisphosphate <=> Inositol 1-phosphate. D-myo-Inositol 1,3-bisphosphate + H2O <=> Inositol 1-phosphate + Orthophosphate (R03330, EC 3.1.3.64). Catalysed by myotubularin: MTM1.
Protein lysine <=> Procollagen 5-hydroxy-L-lysine. Protein lysine + 2-Oxoglutarate + Oxygen <=> Procollagen 5-hydroxy-L-lysine + Succinate + CO2 (R03376, EC 1.14.11.4). Catalysed by procollagen-lysine,2-oxoglutarate 5-dioxygenase 1: PLOD1 (104262827); procollagen-lysine,2-oxoglutarate 5-dioxygenase 2: PLOD2 (104263927).
Procollagen 5-hydroxy-L-lysine <=> 5-(D-Galactosyloxy)-L-lysine-procollagen. UDP-alpha-D-galactose + Procollagen 5-hydroxy-L-lysine <=> UDP + 5-(D-Galactosyloxy)-L-lysine-procollagen (R03380, EC 2.4.1.50). Catalysed by collagen beta-1,O-galactosyltransferase: COLGALT2 (104260830).
L-Hydroxylysine <=> 5-Phosphooxy-L-lysine. GTP + L-Hydroxylysine <=> GDP + 5-Phosphooxy-L-lysine (R03378, EC 2.7.1.81). Catalysed by hydroxylysine kinase: HYKK (104250338).
5-Phosphooxy-L-lysine <=> L-2-Aminoadipate 6-semialdehyde. 5-Phosphooxy-L-lysine + H2O <=> L-2-Aminoadipate 6-semialdehyde + Ammonia + Orthophosphate (R10270, EC 4.2.3.134). Catalysed by 5-phosphonooxy-L-lysine phospho-lyase: PHYKPL (104251509).
1-(1-Alkenyl)-sn-glycero-3-phosphoethanolamine <=> sn-Glycero-3-phosphoethanolamine. 1-(1-Alkenyl)-sn-glycero-3-phosphoethanolamine + H2O <=> Aldehyde + sn-Glycero-3-phosphoethanolamine (R03415, EC 3.3.2.2). Catalysed by alkenylglycerophosphocholine hydrolase: TMEM86A (104256673).
N6,N6,N6-Trimethyl-L-lysine <=> (3S)-3-Hydroxy-N6,N6,N6-trimethyl-L-lysine. N6,N6,N6-Trimethyl-L-lysine + 2-Oxoglutarate + Oxygen <=> (3S)-3-Hydroxy-N6,N6,N6-trimethyl-L-lysine + Succinate + CO2 (R03451, EC 1.14.11.8). Catalysed by trimethyllysine dioxygenase: TMLHE (104256551).
1D-myo-Inositol 3,4,5,6-tetrakisphosphate <=> 1D-myo-Inositol 1,3,4,5,6-pentakisphosphate. ATP + 1D-myo-Inositol 3,4,5,6-tetrakisphosphate <=> ADP + 1D-myo-Inositol 1,3,4,5,6-pentakisphosphate (R03479, EC 2.7.1.134). Catalysed by inositol-1,3,4-trisphosphate 5/6-kinase / inositol-tetrakisphosphate 1-kinase: ITPK1.
Phylloquinone <=> Vitamin K1 epoxide. Phylloquinone + Oxidized dithiothreitol + H2O <=> Vitamin K1 epoxide + Dithiothreitol (R03511, EC 1.17.4.4). Catalysed by vitamin-K-epoxide reductase (warfarin-sensitive): VKORC1L1 (104255810).
2-Hydroxyglutarate <=> 2-Oxoglutarate. 2-Hydroxyglutarate + FAD <=> 2-Oxoglutarate + FADH2 (R03534, EC 1.1.99.2). Catalysed by 2-hydroxyglutarate dehydrogenase: L2HGDH (104260279).
L-Selenocysteine <=> L-Alanine + Hydrogen selenide. L-Selenocysteine + Reduced acceptor <=> Hydrogen selenide + L-Alanine + Acceptor (R03599, EC 4.4.1.16). Catalysed by selenocysteine lyase: SCLY (104254763).
Hydrogen selenide <=> Selenophosphoric acid. ATP + Hydrogen selenide + H2O <=> AMP + Selenophosphoric acid + Orthophosphate (R03595, EC 2.7.9.3). Catalysed by selenide, water dikinase: SEPHS1 (104251930).
Selenophosphoric acid <=> L-Selenocysteinyl-tRNA(Sec). O-Phosphoseryl-tRNA(Sec) + Selenophosphoric acid + H2O <=> L-Selenocysteinyl-tRNA(Sec) + 2 Orthophosphate (R08224, EC 2.9.1.2). Catalysed by O-phospho-L-seryl-tRNASec:L-selenocysteinyl-tRNA synthase: SEPSECS (104260484).
Linoleate <=> Phosphatidylcholine. Phosphatidylcholine + H2O <=> 1-Acyl-sn-glycero-3-phosphocholine + Linoleate (R07064, EC 3.1.1.4). Catalysed by secretory phospholipase A2: PLA2G12A, PLA2G10, PLA2G1B, 104257456, 104257457, 104259891, PLA2G2E, PLA2G12B; cytosolic phospholipase A2: 104253439, 104257326, PLA2G4F, 104257345, 104257355; calcium-independent phospholipase A2: PLA2G6.
Glutaminyl-tRNA <=> L-Glutamine. ATP + L-Glutamine + tRNA(Gln) <=> AMP + Diphosphate + Glutaminyl-tRNA (R03652, EC 6.1.1.18). Catalysed by glutaminyl-tRNA synthetase: QARS1 (104259968).
L-Dopachrome <=> 5,6-Dihydroxyindole-2-carboxylate (R03673, EC 5.3.3.12). Catalysed by dopachrome tautomerase: DCT (104251797).
5,6-Dihydroxyindole-2-carboxylate <=> 5,6-Indolequinone-2-carboxylic acid. 2 5,6-Dihydroxyindole-2-carboxylate + Oxygen <=> 2 5,6-Indolequinone-2-carboxylic acid + 2 H2O (R08965, EC 1.14.18.-). Catalysed by tyrosinase-related protein 1: TYRP1 (104252389).
5,6-Dihydroxyindole <=> Indole-5,6-quinone. 2 5,6-Dihydroxyindole + Oxygen <=> 2 Indole-5,6-quinone + 2 H2O (R04884, EC 1.14.18.1). Catalysed by tyrosinase: TYR.
Aminoacetone <=> Methylglyoxal. Aminoacetone + H2O + Oxygen <=> Methylglyoxal + Ammonia + Hydrogen peroxide (R02529, EC 1.4.3.21, 1.4.3.4). Catalysed by monoamine oxidase: 104251027; primary-amine oxidase: 104260156.
Linoleoyl-CoA <=> gamma-Linolenoyl-CoA. Linoleoyl-CoA + 2 Ferrocytochrome b5 + Oxygen + 2 H+ <=> gamma-Linolenoyl-CoA + 2 Ferricytochrome b5 + 2 H2O (R03814, EC 1.14.19.3). Catalysed by acyl-CoA 6-desaturase (Delta-6 desaturase): FADS2 (104261724).
Tryparedoxin <=> Tryparedoxin disulfide. 2'-Deoxyribonucleoside diphosphate + Tryparedoxin disulfide + H2O <=> Ribonucleoside diphosphate + Tryparedoxin (R08363, EC 1.17.4.1). Catalysed by ribonucleoside-diphosphate reductase subunit M1: RRM1; ribonucleoside-diphosphate reductase subunit M2: RRM2, RRM2B.
Protein lysine <=> Protein N6-methyl-L-lysine. Protein lysine + S-Adenosyl-L-methionine <=> Protein N6-methyl-L-lysine + S-Adenosyl-L-homocysteine (R03875, EC 2.1.1.354, 2.1.1.355, 2.1.1.356, 2.1.1.357, 2.1.1.359, 2.1.1.360, 2.1.1.361, 2.1.1.364, 2.1.1.367, 2.1.1.370, 2.1.1.371, 2.1.1.60). Catalysed by [histone H3]-lysine9 N-methyltransferase (ecotropic virus integration site 1 protein): MECOM (104256885); [histone H3]-lysine4 N-trimethyltransferase ASH1L: 104253344; [histone H3]-lysine4 N-trimethyltransferase MLL1: KMT2A (104256027); [histone H3]-lysine4 N-trimethyltransferase MLL3: KMT2C (104263057); [histone H3]-lysine4 N-trimethyltransferase MLL5: KMT2E (104263967); [histone H3]-lysine9 N-trimethyltransferase SUV39H: SUV39H2 (104252364); [histone H3]-lysine9 N-trimethyltransferase EHMT: EHMT1 (104255054); [histone H3]-lysine4 N-trimethyltransferase SETD1: SETD1B (104261514); [histone H3]-lysine36 N-trimethyltransferase: 104255118; [histone H3]-lysine36 N-dimethyltransferase NSD2: NSD2 (104254822); [histone H3]-lysine4 N-dimethyltransferase / [histone H3]-lysine27 N-dimethyltransferase: NSD3 (104254043); [histone H3]-lysine4/36 N-trimethyltransferase SMYD: SMYD1 (104252165), SMYD2 (104260363); [histone H3]-lysine79 N-trimethyltransferase: DOT1L (104255223); [histone H4]-lysine20 N-methyltransferase SETD8: KMT5A (104250299); [histone H3]-lysine27 N-trimethyltransferase EZH2: EZH2 (104254098); [histone H3]-lysine4 N-methyltransferase: SETD7 (104261127); [histone H3]-lysine9 N-trimethyltransferase PRDM2: PRDM2 (104264478); [histone H3]-lysine36 N-dimethyltransferase SETMAR: 104261985; [histone H3]-lysine36 N-dimethyltransferase NSD1: NSD1 (104254986); [histone H3]-lysine27 N-trimethyltransferase EZH1: EZH1 (104261338); [histone H3]-lysine9 N-trimethyltransferase SETDB2: SETDB2 (104251979); calmodulin-lysine N-methyltransferase: CAMKMT (104264503); [histone H4]-lysine20 N-methyltransferase PRDM6: PRDM6 (104256291); [histone H3]-lysine9 N-methyltransferase: PRDM16 (104256618).
Protein N6-methyl-L-lysine <=> Protein N6,N6-dimethyl-L-lysine. S-Adenosyl-L-methionine + Protein N6-methyl-L-lysine <=> S-Adenosyl-L-homocysteine + Protein N6,N6-dimethyl-L-lysine (R04866, EC 2.1.1.354, 2.1.1.355, 2.1.1.356, 2.1.1.357, 2.1.1.359, 2.1.1.360, 2.1.1.362, 2.1.1.370, 2.1.1.371, 2.1.1.60). Catalysed by [histone H3]-lysine4 N-trimethyltransferase ASH1L: 104253344; [histone H3]-lysine4 N-trimethyltransferase MLL1: KMT2A; [histone H3]-lysine4 N-trimethyltransferase MLL3: KMT2C; [histone H3]-lysine4 N-trimethyltransferase MLL5: KMT2E; [histone H3]-lysine9 N-trimethyltransferase SUV39H: SUV39H2; [histone H3]-lysine9 N-trimethyltransferase EHMT: EHMT1; [histone H3]-lysine4 N-trimethyltransferase SETD1: SETD1B; [histone H3]-lysine36 N-trimethyltransferase: 104255118; [histone H3]-lysine36 N-dimethyltransferase NSD2: NSD2; [histone H3]-lysine4 N-dimethyltransferase / [histone H3]-lysine27 N-dimethyltransferase: NSD3; [histone H3]-lysine4/36 N-trimethyltransferase SMYD: SMYD1, SMYD2; [histone H3]-lysine79 N-trimethyltransferase: DOT1L; [histone H4]-N-methyl-L-lysine20 N-methyltransferase: KMT5B (104263977); [histone H3]-lysine27 N-trimethyltransferase EZH2: EZH2; [histone H3]-lysine9 N-trimethyltransferase PRDM2: PRDM2; [histone H3]-lysine36 N-dimethyltransferase SETMAR: 104261985; [histone H3]-lysine36 N-dimethyltransferase NSD1: NSD1; [histone H3]-lysine27 N-trimethyltransferase EZH1: EZH1; [histone H3]-lysine9 N-trimethyltransferase SETDB2: SETDB2; calmodulin-lysine N-methyltransferase: CAMKMT.
Protein N6,N6-dimethyl-L-lysine <=> Protein N6,N6,N6-trimethyl-L-lysine. S-Adenosyl-L-methionine + Protein N6,N6-dimethyl-L-lysine <=> S-Adenosyl-L-homocysteine + Protein N6,N6,N6-trimethyl-L-lysine (R04867, EC 2.1.1.354, 2.1.1.355, 2.1.1.356, 2.1.1.359, 2.1.1.360, 2.1.1.366, 2.1.1.60). Catalysed by [histone H3]-lysine4 N-trimethyltransferase ASH1L: 104253344; [histone H3]-lysine4 N-trimethyltransferase MLL1: KMT2A; [histone H3]-lysine4 N-trimethyltransferase MLL3: KMT2C; [histone H3]-lysine4 N-trimethyltransferase MLL5: KMT2E; [histone H3]-lysine9 N-trimethyltransferase SUV39H: SUV39H2; [histone H3]-lysine9 N-trimethyltransferase EHMT: EHMT1; [histone H3]-N6,N6-dimethyl-lysine9 N-methyltransferase: SETDB1 (104254890); [histone H3]-lysine4 N-trimethyltransferase SETD1: SETD1B; [histone H3]-lysine36 N-trimethyltransferase: 104255118; [histone H3]-lysine36 N-dimethyltransferase NSD2: NSD2; [histone H3]-lysine4 N-dimethyltransferase / [histone H3]-lysine27 N-dimethyltransferase: NSD3; [histone H3]-lysine4/36 N-trimethyltransferase SMYD: SMYD1, SMYD2; [histone H3]-lysine79 N-trimethyltransferase: DOT1L; [histone H3]-lysine27 N-trimethyltransferase EZH2: EZH2; [histone H3]-lysine9 N-trimethyltransferase PRDM2: PRDM2; [histone H3]-lysine36 N-dimethyltransferase NSD1: NSD1; [histone H3]-lysine27 N-trimethyltransferase EZH1: EZH1; [histone H3]-lysine9 N-trimethyltransferase SETDB2: SETDB2; calmodulin-lysine N-methyltransferase: CAMKMT.
Glutaminyl-tRNA <=> L-Glutamyl-tRNA(Gln). Glutaminyl-tRNA + L-Glutamate + Orthophosphate + ADP <=> L-Glutamyl-tRNA(Gln) + L-Glutamine + ATP + H2O (R03905, EC 6.3.5.7). Catalysed by aspartyl-tRNA(Asn)/glutamyl-tRNA(Gln) amidotransferase subunit A: QRSL1 (104256089); aspartyl-tRNA(Asn)/glutamyl-tRNA(Gln) amidotransferase subunit C: GATC (104250928).
Chondroitin <=> Dermatan (R04104, EC 5.1.3.19). Catalysed by chondroitin-glucuronate 5-epimerase: DSE (104250780), DSEL (104263494).
3-Hydroxyisovaleryl-CoA <=> 3-Methylcrotonyl-CoA. 3-Hydroxyisovaleryl-CoA <=> 3-Methylcrotonyl-CoA + H2O (R04137, EC 4.2.1.17). Catalysed by enoyl-CoA hydratase / 3-hydroxyacyl-CoA dehydrogenase / 3,2-trans-enoyl-CoA isomerase: EHHADH; enoyl-CoA hydratase / long-chain 3-hydroxyacyl-CoA dehydrogenase: HADHA.
2-Acyl-1-alkyl-sn-glycero-3-phosphate <=> 1-Alkyl-2-acylglycerol. 2-Acyl-1-alkyl-sn-glycero-3-phosphate + H2O <=> 1-Alkyl-2-acylglycerol + Orthophosphate (R04162, EC 3.1.3.4). Catalysed by phospholipid phosphatase: PLPP2, PLPP1, PLPP3.
Globoside <=> alpha-D-Galactosyl-(1->4)-beta-D-galactosyl-(1->4)-beta-D-glucosyl-(1<->1)-ceramide. alpha-D-Galactosyl-(1->4)-beta-D-galactosyl-(1->4)-beta-D-glucosyl-(1<->1)-ceramide + N-Acetyl-D-galactosamine <=> Globoside + H2O (R04184, EC 3.2.1.52). Catalysed by hexosaminidase: HEXB, HEXA.
alpha-D-Galactosyl-(1->4)-beta-D-galactosyl-(1->4)-beta-D-glucosyl-(1<->1)-ceramide <=> Lactosylceramide. alpha-D-Galactosyl-(1->4)-beta-D-galactosyl-(1->4)-beta-D-glucosyl-(1<->1)-ceramide + H2O <=> D-Galactose + Lactosylceramide (R03618, EC 3.2.1.22). Catalysed by alpha-galactosidase: GLA.
(2S,3S)-3-Hydroxy-2-methylbutanoyl-CoA <=> 2-Methylacetoacetyl-CoA. (2S,3S)-3-Hydroxy-2-methylbutanoyl-CoA + NAD+ <=> 2-Methylacetoacetyl-CoA + NADH + H+ (R04203, EC 1.1.1.35). Catalysed by 3-hydroxyacyl-CoA dehydrogenase: HADH; enoyl-CoA hydratase / 3-hydroxyacyl-CoA dehydrogenase / 3,2-trans-enoyl-CoA isomerase: EHHADH.
(2S,3S)-3-Hydroxy-2-methylbutanoyl-CoA <=> 2-Methylbut-2-enoyl-CoA. (2S,3S)-3-Hydroxy-2-methylbutanoyl-CoA <=> 2-Methylbut-2-enoyl-CoA + H2O (R04204, EC 4.2.1.17). Catalysed by enoyl-CoA hydratase / 3-hydroxyacyl-CoA dehydrogenase / 3,2-trans-enoyl-CoA isomerase: EHHADH; enoyl-CoA hydratase / long-chain 3-hydroxyacyl-CoA dehydrogenase: HADHA.
2-Methylbut-2-enoyl-CoA <=> (S)-2-Methylbutanoyl-CoA. (S)-2-Methylbutanoyl-CoA + Acceptor <=> 2-Methylbut-2-enoyl-CoA + Reduced acceptor (R03172, EC 1.3.8.1, 1.3.8.5). Catalysed by butyryl-CoA dehydrogenase: ACADS; short-chain 2-methylacyl-CoA dehydrogenase: ACADSB.
2-Aminoethylphosphonate <=> CMP-2-aminoethylphosphonate. CTP + 2-Aminoethylphosphonate <=> Diphosphate + CMP-2-aminoethylphosphonate (R04247, EC 2.7.7.14). Catalysed by ethanolamine-phosphate cytidylyltransferase: PCYT2.
CMP-2-aminoethylphosphonate <=> Diacylglyceryl-2-aminoethylphosphonate. CMP-2-aminoethylphosphonate + 1,2-Diacyl-sn-glycerol <=> CMP + Diacylglyceryl-2-aminoethylphosphonate (R04920, EC 2.7.8.1). Catalysed by ethanolaminephosphotransferase: 104254864, SELENOI; choline/ethanolamine phosphotransferase: CEPT1.
trans-3-Hydroxy-L-proline <=> 1-Pyrroline-2-carboxylate. trans-3-Hydroxy-L-proline <=> 1-Pyrroline-2-carboxylate + H2O (R04374, EC 4.2.1.77). Catalysed by trans-L-3-hydroxyproline dehydratase: L3HYPDH (104250558).
O-1-Alk-1-enyl-2-acyl-sn-glycero-3-phosphoethanolamine <=> 1-Alkyl-2-acylglycerophosphoethanolamine. 1-Alkyl-2-acylglycerophosphoethanolamine + 2 Ferrocytochrome b5 + Oxygen + 2 H+ <=> O-1-Alk-1-enyl-2-acyl-sn-glycero-3-phosphoethanolamine + 2 Ferricytochrome b5 + 2 H2O (R04571, EC 1.14.19.77). Catalysed by plasmanylethanolamine desaturase: PEDS1 (104252508).
O-1-Alk-1-enyl-2-acyl-sn-glycero-3-phosphoethanolamine <=> 1-Alkenyl-2-acylglycerol. O-1-Alk-1-enyl-2-acyl-sn-glycero-3-phosphoethanolamine + CMP <=> 1-Alkenyl-2-acylglycerol + CDP-ethanolamine (R07384, EC 2.7.8.1). Catalysed by ethanolaminephosphotransferase: 104254864, SELENOI; choline/ethanolamine phosphotransferase: CEPT1.
O-1-Alk-1-enyl-2-acyl-sn-glycero-3-phosphoethanolamine <=> 2-Acyl-1-(1-alkenyl)-sn-glycero-3-phosphate. O-1-Alk-1-enyl-2-acyl-sn-glycero-3-phosphoethanolamine + H2O <=> 2-Acyl-1-(1-alkenyl)-sn-glycero-3-phosphate + Ethanolamine (R07385, EC 3.1.4.4). Catalysed by phospholipase D1/2: PLD1; phospholipase D3/4: PLD4, PLD3.
Phosphatidylinositol-3,4,5-trisphosphate <=> 1-Phosphatidyl-D-myo-inositol 4,5-bisphosphate. Phosphatidylinositol-3,4,5-trisphosphate + H2O <=> 1-Phosphatidyl-D-myo-inositol 4,5-bisphosphate + Orthophosphate (R04513, EC 3.1.3.67). Catalysed by phosphatidylinositol-3,4,5-trisphosphate 3-phosphatase and dual-specificity protein phosphatase PTEN: PTEN.

This pathway is Metabolic pathways - Gavia stellata (red-throated loon).
KEGG pathway gste01100
